Glycerolipid metabolism in Saccharomyces cerevisiae S288C (part 2 of 5)
Subsystem of wProt1 (hongzhonglu/digital_cell_course), a genome-scale metabolic model of Saccharomyces cerevisiae S288C. It holds 459 reactions and 29 genes.
The model file names no subsystems; reactions are grouped by the subsystem or pathway that their identifiers have in BiGG, VMH, KEGG or MetaCyc, so a group may be only a fragment of its pathway.

- diglyceride (1-16:0, 2-16:1) [endoplasmic reticulum membrane] + phosphatidylcholine (1-18:0, 2-18:1) [endoplasmic reticulum membrane] + 0.0802208 prot_P40345 [cytoplasm] → triglyceride (1-16:0, 2-16:1, 3-18:1) [endoplasmic reticulum membrane] + 1-acylglycerophosphocholine (18:0) [endoplasmic reticulum membrane]. PC (1-18:0, 2-18:1) diacylglycerol (1-16:0, 2-16:1) acyltransferase, ER membrane (No1), encoded by LRO1.
- triglyceride (1-16:0, 2-16:1, 3-18:1) [endoplasmic reticulum membrane] + 1-acylglycerophosphocholine (18:1) [endoplasmic reticulum membrane] + 0.0802208 prot_P40345 [cytoplasm] → diglyceride (1-16:0, 2-16:1) [endoplasmic reticulum membrane] + phosphatidylcholine (1-18:1, 2-18:1) [endoplasmic reticulum membrane]. PC (1-18:1, 2-18:1) diacylglycerol (1-16:0, 2-16:1) acyltransferase, ER membrane (reversible) (No1), encoded by LRO1.
- diglyceride (1-16:1, 2-16:1) [endoplasmic reticulum membrane] + phosphatidylcholine (1-18:1, 2-18:1) [endoplasmic reticulum membrane] + 0.0802208 prot_P40345 [cytoplasm] → triglyceride (1-16:1, 2-16:1, 3-18:1) [endoplasmic reticulum membrane] + 1-acylglycerophosphocholine (18:1) [endoplasmic reticulum membrane]. PC (1-18:1, 2-18:1) diacylglycerol (1-16:1, 2-16:1) acyltransferase, ER membrane (No1), encoded by LRO1.
- triglyceride (1-16:1, 2-16:1, 3-18:1) [endoplasmic reticulum membrane] + 1-acylglycerophosphoethanolamine (16:0) [endoplasmic reticulum membrane] + 0.0802208 prot_P40345 [cytoplasm] → diglyceride (1-16:1, 2-16:1) [endoplasmic reticulum membrane] + phosphatidylethanolamine (1-16:0, 2-18:1) [endoplasmic reticulum membrane]. PE (1-16:0, 2-18:1) diacylglycerol (1-16:1, 2-16:1) acyltransferase, ER membrane (reversible) (No1), encoded by LRO1.
- palmitoyl-CoA + diglyceride (1-16:1, 2-16:1) → pmet_r_2370 in the endoplasmic reticulum membrane. diacylglycerol acyltransferase (1-16:1, 2-16:1, 3-16:0), ER membrane (arm), encoded by ARE1 or ARE2 or DGA1.
- palmitoleoyl-CoA(4-) + diglyceride (1-16:1, 2-16:1) → pmet_r_2378 in the endoplasmic reticulum membrane. diacylglycerol acyltransferase (1-16:1, 2-16:1, 3-16:1), ER membrane (arm), encoded by ARE1 or ARE2 or DGA1.
- stearoyl-CoA + diglyceride (1-16:1, 2-16:1) → pmet_r_2386 in the endoplasmic reticulum membrane. diacylglycerol acyltransferase (1-16:1, 2-16:1, 3-18:0), ER membrane (arm), encoded by ARE1 or ARE2 or DGA1.
- oleoyl-CoA + diglyceride (1-16:1, 2-16:1) → pmet_r_2394 in the endoplasmic reticulum membrane. diacylglycerol acyltransferase (1-16:1, 2-16:1, 3-18:1), ER membrane (arm), encoded by ARE1 or ARE2 or DGA1.
- diglyceride (1-16:1, 2-16:1) [endoplasmic reticulum membrane] + phosphatidylethanolamine (1-16:0, 2-16:1) [endoplasmic reticulum membrane] + 0.0802208 prot_P40345 [cytoplasm] → triglyceride (1-16:1, 2-16:1, 3-16:1) [endoplasmic reticulum membrane] + 1-acylglycerophosphoethanolamine (16:0) [endoplasmic reticulum membrane]. PE (1-16:0, 2-16:1) diacylglycerol (1-16:1, 2-16:1) acyltransferase, ER membrane (No1), encoded by LRO1.
- triglyceride (1-16:1, 2-16:1, 3-16:1) [endoplasmic reticulum membrane] + 1-acylglycerophosphoethanolamine (16:0) [endoplasmic reticulum membrane] + 0.0802208 prot_P40345 [cytoplasm] → diglyceride (1-16:1, 2-16:1) [endoplasmic reticulum membrane] + phosphatidylethanolamine (1-16:0, 2-16:1) [endoplasmic reticulum membrane]. PE (1-16:0, 2-16:1) diacylglycerol (1-16:1, 2-16:1) acyltransferase, ER membrane (reversible) (No1), encoded by LRO1.
- diglyceride (1-16:1, 2-16:1) [endoplasmic reticulum membrane] + phosphatidylethanolamine (1-16:1, 2-16:1) [endoplasmic reticulum membrane] + 0.0802208 prot_P40345 [cytoplasm] → triglyceride (1-16:1, 2-16:1, 3-16:1) [endoplasmic reticulum membrane] + 1-acylglycerophosphoethanolamine (16:1) [endoplasmic reticulum membrane]. PE (1-16:1, 2-16:1) diacylglycerol (1-16:1, 2-16:1) acyltransferase, ER membrane (No1), encoded by LRO1.
- triglyceride (1-16:1, 2-16:1, 3-16:1) [endoplasmic reticulum membrane] + 1-acylglycerophosphoethanolamine (16:1) [endoplasmic reticulum membrane] + 0.0802208 prot_P40345 [cytoplasm] → diglyceride (1-16:1, 2-16:1) [endoplasmic reticulum membrane] + phosphatidylethanolamine (1-16:1, 2-16:1) [endoplasmic reticulum membrane]. PE (1-16:1, 2-16:1) diacylglycerol (1-16:1, 2-16:1) acyltransferase, ER membrane (reversible) (No1), encoded by LRO1.
- diglyceride (1-16:1, 2-16:1) [endoplasmic reticulum membrane] + phosphatidylethanolamine (1-18:0, 2-16:1) [endoplasmic reticulum membrane] + 0.0802208 prot_P40345 [cytoplasm] → triglyceride (1-16:1, 2-16:1, 3-16:1) [endoplasmic reticulum membrane] + 1-acylglycerophosphoethanolamine (18:0) [endoplasmic reticulum membrane]. PE (1-18:0, 2-16:1) diacylglycerol (1-16:1, 2-16:1) acyltransferase, ER membrane (No1), encoded by LRO1.
- triglyceride (1-16:1, 2-16:1, 3-16:1) [endoplasmic reticulum membrane] + 1-acylglycerophosphoethanolamine (18:0) [endoplasmic reticulum membrane] + 0.0802208 prot_P40345 [cytoplasm] → diglyceride (1-16:1, 2-16:1) [endoplasmic reticulum membrane] + phosphatidylethanolamine (1-18:0, 2-16:1) [endoplasmic reticulum membrane]. PE (1-18:0, 2-16:1) diacylglycerol (1-16:1, 2-16:1) acyltransferase, ER membrane (reversible) (No1), encoded by LRO1.
- diglyceride (1-16:1, 2-16:1) [endoplasmic reticulum membrane] + phosphatidylethanolamine (1-18:1, 2-16:1) [endoplasmic reticulum membrane] + 0.0802208 prot_P40345 [cytoplasm] → triglyceride (1-16:1, 2-16:1, 3-16:1) [endoplasmic reticulum membrane] + 1-acylglycerophosphoethanolamine (18:1) [endoplasmic reticulum membrane]. PE (1-18:1, 2-16:1) diacylglycerol (1-16:1, 2-16:1) acyltransferase, ER membrane (No1), encoded by LRO1.
- triglyceride (1-16:1, 2-16:1, 3-16:1) [endoplasmic reticulum membrane] + 1-acylglycerophosphoethanolamine (18:1) [endoplasmic reticulum membrane] + 0.0802208 prot_P40345 [cytoplasm] → diglyceride (1-16:1, 2-16:1) [endoplasmic reticulum membrane] + phosphatidylethanolamine (1-18:1, 2-16:1) [endoplasmic reticulum membrane]. PE (1-18:1, 2-16:1) diacylglycerol (1-16:1, 2-16:1) acyltransferase, ER membrane (reversible) (No1), encoded by LRO1.
- diglyceride (1-16:1, 2-16:1) [endoplasmic reticulum membrane] + phosphatidylethanolamine (1-16:0, 2-18:1) [endoplasmic reticulum membrane] + 0.0802208 prot_P40345 [cytoplasm] → triglyceride (1-16:1, 2-16:1, 3-18:1) [endoplasmic reticulum membrane] + 1-acylglycerophosphoethanolamine (16:0) [endoplasmic reticulum membrane]. PE (1-16:0, 2-18:1) diacylglycerol (1-16:1, 2-16:1) acyltransferase, ER membrane (No1), encoded by LRO1.
- triglyceride (1-16:1, 2-16:1, 3-18:1) [endoplasmic reticulum membrane] + 1-acylglycerophosphoethanolamine (16:1) [endoplasmic reticulum membrane] + 0.0802208 prot_P40345 [cytoplasm] → diglyceride (1-16:1, 2-16:1) [endoplasmic reticulum membrane] + phosphatidylethanolamine (1-16:1, 2-18:1) [endoplasmic reticulum membrane]. PE (1-16:1, 2-18:1) diacylglycerol (1-16:1, 2-16:1) acyltransferase, ER membrane (reversible) (No1), encoded by LRO1.
- diglyceride (1-16:1, 2-16:1) [endoplasmic reticulum membrane] + phosphatidylethanolamine (1-16:1, 2-18:1) [endoplasmic reticulum membrane] + 0.0802208 prot_P40345 [cytoplasm] → triglyceride (1-16:1, 2-16:1, 3-18:1) [endoplasmic reticulum membrane] + 1-acylglycerophosphoethanolamine (16:1) [endoplasmic reticulum membrane]. PE (1-16:1, 2-18:1) diacylglycerol (1-16:1, 2-16:1) acyltransferase, ER membrane (No1), encoded by LRO1.
- triglyceride (1-16:1, 2-16:1, 3-18:1) [endoplasmic reticulum membrane] + 1-acylglycerophosphoethanolamine (18:0) [endoplasmic reticulum membrane] + 0.0802208 prot_P40345 [cytoplasm] → diglyceride (1-16:1, 2-16:1) [endoplasmic reticulum membrane] + phosphatidylethanolamine (1-18:0, 2-18:1) [endoplasmic reticulum membrane]. PE (1-18:0, 2-18:1) diacylglycerol (1-16:1, 2-16:1) acyltransferase, ER membrane (reversible) (No1), encoded by LRO1.
- diglyceride (1-16:1, 2-16:1) [endoplasmic reticulum membrane] + phosphatidylethanolamine (1-18:0, 2-18:1) [endoplasmic reticulum membrane] + 0.0802208 prot_P40345 [cytoplasm] → triglyceride (1-16:1, 2-16:1, 3-18:1) [endoplasmic reticulum membrane] + 1-acylglycerophosphoethanolamine (18:0) [endoplasmic reticulum membrane]. PE (1-18:0, 2-18:1) diacylglycerol (1-16:1, 2-16:1) acyltransferase, ER membrane (No1), encoded by LRO1.
- triglyceride (1-16:1, 2-16:1, 3-18:1) [endoplasmic reticulum membrane] + 1-acylglycerophosphoethanolamine (18:1) [endoplasmic reticulum membrane] + 0.0802208 prot_P40345 [cytoplasm] → diglyceride (1-16:1, 2-16:1) [endoplasmic reticulum membrane] + phosphatidylethanolamine (1-18:1, 2-18:1) [endoplasmic reticulum membrane]. PE (1-18:1, 2-18:1) diacylglycerol (1-16:1, 2-16:1) acyltransferase, ER membrane (reversible) (No1), encoded by LRO1.
- diglyceride (1-16:1, 2-16:1) [endoplasmic reticulum membrane] + phosphatidylethanolamine (1-18:1, 2-18:1) [endoplasmic reticulum membrane] + 0.0802208 prot_P40345 [cytoplasm] → triglyceride (1-16:1, 2-16:1, 3-18:1) [endoplasmic reticulum membrane] + 1-acylglycerophosphoethanolamine (18:1) [endoplasmic reticulum membrane]. PE (1-18:1, 2-18:1) diacylglycerol (1-16:1, 2-16:1) acyltransferase, ER membrane (No1), encoded by LRO1.
- triglyceride (1-16:1, 2-16:1, 3-18:1) [endoplasmic reticulum membrane] + 1-acylglycerophosphocholine (16:0) [endoplasmic reticulum membrane] + 0.0802208 prot_P40345 [cytoplasm] → diglyceride (1-16:1, 2-16:1) [endoplasmic reticulum membrane] + phosphatidylcholine (1-16:0, 2-18:1) [endoplasmic reticulum membrane]. PC (1-16:0, 2-18:1) diacylglycerol (1-16:1, 2-16:1) acyltransferase, ER membrane (reversible) (No1), encoded by LRO1.
- diglyceride (1-16:1, 2-16:1) [endoplasmic reticulum membrane] + phosphatidylcholine (1-16:0, 2-16:1) [endoplasmic reticulum membrane] + 0.0802208 prot_P40345 [cytoplasm] → triglyceride (1-16:1, 2-16:1, 3-16:1) [endoplasmic reticulum membrane] + 1-acylglycerophosphocholine (16:0) [endoplasmic reticulum membrane]. PC (1-16:0, 2-16:1) diacylglycerol (1-16:1, 2-16:1) acyltransferase, ER membrane (No1), encoded by LRO1.
- triglyceride (1-16:1, 2-16:1, 3-16:1) [endoplasmic reticulum membrane] + 1-acylglycerophosphocholine (16:0) [endoplasmic reticulum membrane] + 0.0802208 prot_P40345 [cytoplasm] → diglyceride (1-16:1, 2-16:1) [endoplasmic reticulum membrane] + phosphatidylcholine (1-16:0, 2-16:1) [endoplasmic reticulum membrane]. PC (1-16:0, 2-16:1) diacylglycerol (1-16:1, 2-16:1) acyltransferase, ER membrane (reversible) (No1), encoded by LRO1.
- diglyceride (1-16:1, 2-16:1) [endoplasmic reticulum membrane] + phosphatidylcholine (1-16:1, 2-16:1) [endoplasmic reticulum membrane] + 0.0802208 prot_P40345 [cytoplasm] → triglyceride (1-16:1, 2-16:1, 3-16:1) [endoplasmic reticulum membrane] + 1-acylglycerophosphocholine (16:1) [endoplasmic reticulum membrane]. PC (1-16:1, 2-16:1) diacylglycerol (1-16:1, 2-16:1) acyltransferase, ER membrane (No1), encoded by LRO1.
- triglyceride (1-16:1, 2-16:1, 3-16:1) [endoplasmic reticulum membrane] + 1-acylglycerophosphocholine (16:1) [endoplasmic reticulum membrane] + 0.0802208 prot_P40345 [cytoplasm] → diglyceride (1-16:1, 2-16:1) [endoplasmic reticulum membrane] + phosphatidylcholine (1-16:1, 2-16:1) [endoplasmic reticulum membrane]. PC (1-16:1, 2-16:1) diacylglycerol (1-16:1, 2-16:1) acyltransferase, ER membrane (reversible) (No1), encoded by LRO1.
- diglyceride (1-16:1, 2-16:1) [endoplasmic reticulum membrane] + phosphatidylcholine (1-18:0, 2-16:1) [endoplasmic reticulum membrane] + 0.0802208 prot_P40345 [cytoplasm] → triglyceride (1-16:1, 2-16:1, 3-16:1) [endoplasmic reticulum membrane] + 1-acylglycerophosphocholine (18:0) [endoplasmic reticulum membrane]. PC (1-18:0, 2-16:1) diacylglycerol (1-16:1, 2-16:1) acyltransferase, ER membrane (No1), encoded by LRO1.
- triglyceride (1-16:1, 2-16:1, 3-16:1) [endoplasmic reticulum membrane] + 1-acylglycerophosphocholine (18:0) [endoplasmic reticulum membrane] + 0.0802208 prot_P40345 [cytoplasm] → diglyceride (1-16:1, 2-16:1) [endoplasmic reticulum membrane] + phosphatidylcholine (1-18:0, 2-16:1) [endoplasmic reticulum membrane]. PC (1-18:0, 2-16:1) diacylglycerol (1-16:1, 2-16:1) acyltransferase, ER membrane (reversible) (No1), encoded by LRO1.
- diglyceride (1-16:1, 2-16:1) [endoplasmic reticulum membrane] + phosphatidylcholine (1-18:1, 2-16:1) [endoplasmic reticulum membrane] + 0.0802208 prot_P40345 [cytoplasm] → triglyceride (1-16:1, 2-16:1, 3-16:1) [endoplasmic reticulum membrane] + 1-acylglycerophosphocholine (18:1) [endoplasmic reticulum membrane]. PC (1-18:1, 2-16:1) diacylglycerol (1-16:1, 2-16:1) acyltransferase, ER membrane (No1), encoded by LRO1.
- triglyceride (1-16:1, 2-16:1, 3-16:1) [endoplasmic reticulum membrane] + 1-acylglycerophosphocholine (18:1) [endoplasmic reticulum membrane] + 0.0802208 prot_P40345 [cytoplasm] → diglyceride (1-16:1, 2-16:1) [endoplasmic reticulum membrane] + phosphatidylcholine (1-18:1, 2-16:1) [endoplasmic reticulum membrane]. PC (1-18:1, 2-16:1) diacylglycerol (1-16:1, 2-16:1) acyltransferase, ER membrane (reversible) (No1), encoded by LRO1.
- diglyceride (1-16:1, 2-16:1) [endoplasmic reticulum membrane] + phosphatidylcholine (1-16:0, 2-18:1) [endoplasmic reticulum membrane] + 0.0802208 prot_P40345 [cytoplasm] → triglyceride (1-16:1, 2-16:1, 3-18:1) [endoplasmic reticulum membrane] + 1-acylglycerophosphocholine (16:0) [endoplasmic reticulum membrane]. PC (1-16:0, 2-18:1) diacylglycerol (1-16:1, 2-16:1) acyltransferase, ER membrane (No1), encoded by LRO1.
- triglyceride (1-16:1, 2-16:1, 3-18:1) [endoplasmic reticulum membrane] + 1-acylglycerophosphocholine (16:1) [endoplasmic reticulum membrane] + 0.0802208 prot_P40345 [cytoplasm] → diglyceride (1-16:1, 2-16:1) [endoplasmic reticulum membrane] + phosphatidylcholine (1-16:1, 2-18:1) [endoplasmic reticulum membrane]. PC (1-16:1, 2-18:1) diacylglycerol (1-16:1, 2-16:1) acyltransferase, ER membrane (reversible) (No1), encoded by LRO1.
- diglyceride (1-16:1, 2-16:1) [endoplasmic reticulum membrane] + phosphatidylcholine (1-16:1, 2-18:1) [endoplasmic reticulum membrane] + 0.0802208 prot_P40345 [cytoplasm] → triglyceride (1-16:1, 2-16:1, 3-18:1) [endoplasmic reticulum membrane] + 1-acylglycerophosphocholine (16:1) [endoplasmic reticulum membrane]. PC (1-16:1, 2-18:1) diacylglycerol (1-16:1, 2-16:1) acyltransferase, ER membrane (No1), encoded by LRO1.
- triglyceride (1-16:1, 2-16:1, 3-18:1) [endoplasmic reticulum membrane] + 1-acylglycerophosphocholine (18:0) [endoplasmic reticulum membrane] + 0.0802208 prot_P40345 [cytoplasm] → diglyceride (1-16:1, 2-16:1) [endoplasmic reticulum membrane] + phosphatidylcholine (1-18:0, 2-18:1) [endoplasmic reticulum membrane]. PC (1-18:0, 2-18:1) diacylglycerol (1-16:1, 2-16:1) acyltransferase, ER membrane (reversible) (No1), encoded by LRO1.
- diglyceride (1-16:1, 2-16:1) [endoplasmic reticulum membrane] + phosphatidylcholine (1-18:0, 2-18:1) [endoplasmic reticulum membrane] + 0.0802208 prot_P40345 [cytoplasm] → triglyceride (1-16:1, 2-16:1, 3-18:1) [endoplasmic reticulum membrane] + 1-acylglycerophosphocholine (18:0) [endoplasmic reticulum membrane]. PC (1-18:0, 2-18:1) diacylglycerol (1-16:1, 2-16:1) acyltransferase, ER membrane (No1), encoded by LRO1.
- triglyceride (1-16:1, 2-16:1, 3-18:1) [endoplasmic reticulum membrane] + 1-acylglycerophosphocholine (18:1) [endoplasmic reticulum membrane] + 0.0802208 prot_P40345 [cytoplasm] → diglyceride (1-16:1, 2-16:1) [endoplasmic reticulum membrane] + phosphatidylcholine (1-18:1, 2-18:1) [endoplasmic reticulum membrane]. PC (1-18:1, 2-18:1) diacylglycerol (1-16:1, 2-16:1) acyltransferase, ER membrane (reversible) (No1), encoded by LRO1.
- diglyceride (1-18:1, 2-16:1) [endoplasmic reticulum membrane] + phosphatidylcholine (1-18:1, 2-18:1) [endoplasmic reticulum membrane] + 0.0802208 prot_P40345 [cytoplasm] → triglyceride (1-18:1, 2-16:1, 3-18:1) [endoplasmic reticulum membrane] + 1-acylglycerophosphocholine (18:1) [endoplasmic reticulum membrane]. PC (1-18:1, 2-18:1) diacylglycerol (1-18:1, 2-16:1) acyltransferase, ER membrane (No1), encoded by LRO1.
- triglyceride (1-18:1, 2-16:1, 3-18:1) [endoplasmic reticulum membrane] + 1-acylglycerophosphoethanolamine (16:0) [endoplasmic reticulum membrane] + 0.0802208 prot_P40345 [cytoplasm] → diglyceride (1-18:1, 2-16:1) [endoplasmic reticulum membrane] + phosphatidylethanolamine (1-16:0, 2-18:1) [endoplasmic reticulum membrane]. PE (1-16:0, 2-18:1) diacylglycerol (1-18:1, 2-16:1) acyltransferase, ER membrane (reversible) (No1), encoded by LRO1.
- palmitoyl-CoA + diglyceride (1-18:1, 2-16:1) → pmet_r_2374 in the endoplasmic reticulum membrane. diacylglycerol acyltransferase (1-18:1, 2-16:1, 3-16:0), ER membrane (arm), encoded by ARE1 or ARE2 or DGA1.
- palmitoleoyl-CoA(4-) + diglyceride (1-18:1, 2-16:1) → pmet_r_2382 in the endoplasmic reticulum membrane. diacylglycerol acyltransferase (1-18:1, 2-16:1, 3-16:1), ER membrane (arm), encoded by ARE1 or ARE2 or DGA1.
- stearoyl-CoA + diglyceride (1-18:1, 2-16:1) → pmet_r_2390 in the endoplasmic reticulum membrane. diacylglycerol acyltransferase (1-18:1, 2-16:1, 3-18:0), ER membrane (arm), encoded by ARE1 or ARE2 or DGA1.
- oleoyl-CoA + diglyceride (1-18:1, 2-16:1) → pmet_r_2398 in the endoplasmic reticulum membrane. diacylglycerol acyltransferase (1-18:1, 2-16:1, 3-18:1), ER membrane (arm), encoded by ARE1 or ARE2 or DGA1.
- diglyceride (1-18:1, 2-16:1) [endoplasmic reticulum membrane] + phosphatidylethanolamine (1-16:0, 2-16:1) [endoplasmic reticulum membrane] + 0.0802208 prot_P40345 [cytoplasm] → triglyceride (1-18:1, 2-16:1, 3-16:1) [endoplasmic reticulum membrane] + 1-acylglycerophosphoethanolamine (16:0) [endoplasmic reticulum membrane]. PE (1-16:0, 2-16:1) diacylglycerol (1-18:1, 2-16:1) acyltransferase, ER membrane (No1), encoded by LRO1.
- triglyceride (1-18:1, 2-16:1, 3-16:1) [endoplasmic reticulum membrane] + 1-acylglycerophosphoethanolamine (16:0) [endoplasmic reticulum membrane] + 0.0802208 prot_P40345 [cytoplasm] → diglyceride (1-18:1, 2-16:1) [endoplasmic reticulum membrane] + phosphatidylethanolamine (1-16:0, 2-16:1) [endoplasmic reticulum membrane]. PE (1-16:0, 2-16:1) diacylglycerol (1-18:1, 2-16:1) acyltransferase, ER membrane (reversible) (No1), encoded by LRO1.
- diglyceride (1-18:1, 2-16:1) [endoplasmic reticulum membrane] + phosphatidylethanolamine (1-16:1, 2-16:1) [endoplasmic reticulum membrane] + 0.0802208 prot_P40345 [cytoplasm] → triglyceride (1-18:1, 2-16:1, 3-16:1) [endoplasmic reticulum membrane] + 1-acylglycerophosphoethanolamine (16:1) [endoplasmic reticulum membrane]. PE (1-16:1, 2-16:1) diacylglycerol (1-18:1, 2-16:1) acyltransferase, ER membrane (No1), encoded by LRO1.
- triglyceride (1-18:1, 2-16:1, 3-16:1) [endoplasmic reticulum membrane] + 1-acylglycerophosphoethanolamine (16:1) [endoplasmic reticulum membrane] + 0.0802208 prot_P40345 [cytoplasm] → diglyceride (1-18:1, 2-16:1) [endoplasmic reticulum membrane] + phosphatidylethanolamine (1-16:1, 2-16:1) [endoplasmic reticulum membrane]. PE (1-16:1, 2-16:1) diacylglycerol (1-18:1, 2-16:1) acyltransferase, ER membrane (reversible) (No1), encoded by LRO1.
- diglyceride (1-18:1, 2-16:1) [endoplasmic reticulum membrane] + phosphatidylethanolamine (1-18:0, 2-16:1) [endoplasmic reticulum membrane] + 0.0802208 prot_P40345 [cytoplasm] → triglyceride (1-18:1, 2-16:1, 3-16:1) [endoplasmic reticulum membrane] + 1-acylglycerophosphoethanolamine (18:0) [endoplasmic reticulum membrane]. PE (1-18:0, 2-16:1) diacylglycerol (1-18:1, 2-16:1) acyltransferase, ER membrane (No1), encoded by LRO1.
- triglyceride (1-18:1, 2-16:1, 3-16:1) [endoplasmic reticulum membrane] + 1-acylglycerophosphoethanolamine (18:0) [endoplasmic reticulum membrane] + 0.0802208 prot_P40345 [cytoplasm] → diglyceride (1-18:1, 2-16:1) [endoplasmic reticulum membrane] + phosphatidylethanolamine (1-18:0, 2-16:1) [endoplasmic reticulum membrane]. PE (1-18:0, 2-16:1) diacylglycerol (1-18:1, 2-16:1) acyltransferase, ER membrane (reversible) (No1), encoded by LRO1.
- diglyceride (1-18:1, 2-16:1) [endoplasmic reticulum membrane] + phosphatidylethanolamine (1-18:1, 2-16:1) [endoplasmic reticulum membrane] + 0.0802208 prot_P40345 [cytoplasm] → triglyceride (1-18:1, 2-16:1, 3-16:1) [endoplasmic reticulum membrane] + 1-acylglycerophosphoethanolamine (18:1) [endoplasmic reticulum membrane]. PE (1-18:1, 2-16:1) diacylglycerol (1-18:1, 2-16:1) acyltransferase, ER membrane (No1), encoded by LRO1.
- triglyceride (1-18:1, 2-16:1, 3-16:1) [endoplasmic reticulum membrane] + 1-acylglycerophosphoethanolamine (18:1) [endoplasmic reticulum membrane] + 0.0802208 prot_P40345 [cytoplasm] → diglyceride (1-18:1, 2-16:1) [endoplasmic reticulum membrane] + phosphatidylethanolamine (1-18:1, 2-16:1) [endoplasmic reticulum membrane]. PE (1-18:1, 2-16:1) diacylglycerol (1-18:1, 2-16:1) acyltransferase, ER membrane (reversible) (No1), encoded by LRO1.
- diglyceride (1-18:1, 2-16:1) [endoplasmic reticulum membrane] + phosphatidylethanolamine (1-16:0, 2-18:1) [endoplasmic reticulum membrane] + 0.0802208 prot_P40345 [cytoplasm] → triglyceride (1-18:1, 2-16:1, 3-18:1) [endoplasmic reticulum membrane] + 1-acylglycerophosphoethanolamine (16:0) [endoplasmic reticulum membrane]. PE (1-16:0, 2-18:1) diacylglycerol (1-18:1, 2-16:1) acyltransferase, ER membrane (No1), encoded by LRO1.
- triglyceride (1-18:1, 2-16:1, 3-18:1) [endoplasmic reticulum membrane] + 1-acylglycerophosphoethanolamine (16:1) [endoplasmic reticulum membrane] + 0.0802208 prot_P40345 [cytoplasm] → diglyceride (1-18:1, 2-16:1) [endoplasmic reticulum membrane] + phosphatidylethanolamine (1-16:1, 2-18:1) [endoplasmic reticulum membrane]. PE (1-16:1, 2-18:1) diacylglycerol (1-18:1, 2-16:1) acyltransferase, ER membrane (reversible) (No1), encoded by LRO1.
- diglyceride (1-18:1, 2-16:1) [endoplasmic reticulum membrane] + phosphatidylethanolamine (1-16:1, 2-18:1) [endoplasmic reticulum membrane] + 0.0802208 prot_P40345 [cytoplasm] → triglyceride (1-18:1, 2-16:1, 3-18:1) [endoplasmic reticulum membrane] + 1-acylglycerophosphoethanolamine (16:1) [endoplasmic reticulum membrane]. PE (1-16:1, 2-18:1) diacylglycerol (1-18:1, 2-16:1) acyltransferase, ER membrane (No1), encoded by LRO1.
- triglyceride (1-18:1, 2-16:1, 3-18:1) [endoplasmic reticulum membrane] + 1-acylglycerophosphoethanolamine (18:0) [endoplasmic reticulum membrane] + 0.0802208 prot_P40345 [cytoplasm] → diglyceride (1-18:1, 2-16:1) [endoplasmic reticulum membrane] + phosphatidylethanolamine (1-18:0, 2-18:1) [endoplasmic reticulum membrane]. PE (1-18:0, 2-18:1) diacylglycerol (1-18:1, 2-16:1) acyltransferase, ER membrane (reversible) (No1), encoded by LRO1.
- diglyceride (1-18:1, 2-16:1) [endoplasmic reticulum membrane] + phosphatidylethanolamine (1-18:0, 2-18:1) [endoplasmic reticulum membrane] + 0.0802208 prot_P40345 [cytoplasm] → triglyceride (1-18:1, 2-16:1, 3-18:1) [endoplasmic reticulum membrane] + 1-acylglycerophosphoethanolamine (18:0) [endoplasmic reticulum membrane]. PE (1-18:0, 2-18:1) diacylglycerol (1-18:1, 2-16:1) acyltransferase, ER membrane (No1), encoded by LRO1.
- triglyceride (1-18:1, 2-16:1, 3-18:1) [endoplasmic reticulum membrane] + 1-acylglycerophosphoethanolamine (18:1) [endoplasmic reticulum membrane] + 0.0802208 prot_P40345 [cytoplasm] → diglyceride (1-18:1, 2-16:1) [endoplasmic reticulum membrane] + phosphatidylethanolamine (1-18:1, 2-18:1) [endoplasmic reticulum membrane]. PE (1-18:1, 2-18:1) diacylglycerol (1-18:1, 2-16:1) acyltransferase, ER membrane (reversible) (No1), encoded by LRO1.
- diglyceride (1-18:1, 2-16:1) [endoplasmic reticulum membrane] + phosphatidylethanolamine (1-18:1, 2-18:1) [endoplasmic reticulum membrane] + 0.0802208 prot_P40345 [cytoplasm] → triglyceride (1-18:1, 2-16:1, 3-18:1) [endoplasmic reticulum membrane] + 1-acylglycerophosphoethanolamine (18:1) [endoplasmic reticulum membrane]. PE (1-18:1, 2-18:1) diacylglycerol (1-18:1, 2-16:1) acyltransferase, ER membrane (No1), encoded by LRO1.
- triglyceride (1-18:1, 2-16:1, 3-18:1) [endoplasmic reticulum membrane] + 1-acylglycerophosphocholine (16:0) [endoplasmic reticulum membrane] + 0.0802208 prot_P40345 [cytoplasm] → diglyceride (1-18:1, 2-16:1) [endoplasmic reticulum membrane] + phosphatidylcholine (1-16:0, 2-18:1) [endoplasmic reticulum membrane]. PC (1-16:0, 2-18:1) diacylglycerol (1-18:1, 2-16:1) acyltransferase, ER membrane (reversible) (No1), encoded by LRO1.
- diglyceride (1-18:1, 2-16:1) [endoplasmic reticulum membrane] + phosphatidylcholine (1-16:0, 2-16:1) [endoplasmic reticulum membrane] + 0.0802208 prot_P40345 [cytoplasm] → triglyceride (1-18:1, 2-16:1, 3-16:1) [endoplasmic reticulum membrane] + 1-acylglycerophosphocholine (16:0) [endoplasmic reticulum membrane]. PC (1-16:0, 2-16:1) diacylglycerol (1-18:1, 2-16:1) acyltransferase, ER membrane (No1), encoded by LRO1.
- triglyceride (1-18:1, 2-16:1, 3-16:1) [endoplasmic reticulum membrane] + 1-acylglycerophosphocholine (16:0) [endoplasmic reticulum membrane] + 0.0802208 prot_P40345 [cytoplasm] → diglyceride (1-18:1, 2-16:1) [endoplasmic reticulum membrane] + phosphatidylcholine (1-16:0, 2-16:1) [endoplasmic reticulum membrane]. PC (1-16:0, 2-16:1) diacylglycerol (1-18:1, 2-16:1) acyltransferase, ER membrane (reversible) (No1), encoded by LRO1.
- diglyceride (1-18:1, 2-16:1) [endoplasmic reticulum membrane] + phosphatidylcholine (1-16:1, 2-16:1) [endoplasmic reticulum membrane] + 0.0802208 prot_P40345 [cytoplasm] → triglyceride (1-18:1, 2-16:1, 3-16:1) [endoplasmic reticulum membrane] + 1-acylglycerophosphocholine (16:1) [endoplasmic reticulum membrane]. PC (1-16:1, 2-16:1) diacylglycerol (1-18:1, 2-16:1) acyltransferase, ER membrane (No1), encoded by LRO1.
- triglyceride (1-18:1, 2-16:1, 3-16:1) [endoplasmic reticulum membrane] + 1-acylglycerophosphocholine (16:1) [endoplasmic reticulum membrane] + 0.0802208 prot_P40345 [cytoplasm] → diglyceride (1-18:1, 2-16:1) [endoplasmic reticulum membrane] + phosphatidylcholine (1-16:1, 2-16:1) [endoplasmic reticulum membrane]. PC (1-16:1, 2-16:1) diacylglycerol (1-18:1, 2-16:1) acyltransferase, ER membrane (reversible) (No1), encoded by LRO1.
- diglyceride (1-18:1, 2-16:1) [endoplasmic reticulum membrane] + phosphatidylcholine (1-18:0, 2-16:1) [endoplasmic reticulum membrane] + 0.0802208 prot_P40345 [cytoplasm] → triglyceride (1-18:1, 2-16:1, 3-16:1) [endoplasmic reticulum membrane] + 1-acylglycerophosphocholine (18:0) [endoplasmic reticulum membrane]. PC (1-18:0, 2-16:1) diacylglycerol (1-18:1, 2-16:1) acyltransferase, ER membrane (No1), encoded by LRO1.
- triglyceride (1-18:1, 2-16:1, 3-16:1) [endoplasmic reticulum membrane] + 1-acylglycerophosphocholine (18:0) [endoplasmic reticulum membrane] + 0.0802208 prot_P40345 [cytoplasm] → diglyceride (1-18:1, 2-16:1) [endoplasmic reticulum membrane] + phosphatidylcholine (1-18:0, 2-16:1) [endoplasmic reticulum membrane]. PC (1-18:0, 2-16:1) diacylglycerol (1-18:1, 2-16:1) acyltransferase, ER membrane (reversible) (No1), encoded by LRO1.
- diglyceride (1-18:1, 2-16:1) [endoplasmic reticulum membrane] + phosphatidylcholine (1-18:1, 2-16:1) [endoplasmic reticulum membrane] + 0.0802208 prot_P40345 [cytoplasm] → triglyceride (1-18:1, 2-16:1, 3-16:1) [endoplasmic reticulum membrane] + 1-acylglycerophosphocholine (18:1) [endoplasmic reticulum membrane]. PC (1-18:1, 2-16:1) diacylglycerol (1-18:1, 2-16:1) acyltransferase, ER membrane (No1), encoded by LRO1.
- triglyceride (1-18:1, 2-16:1, 3-16:1) [endoplasmic reticulum membrane] + 1-acylglycerophosphocholine (18:1) [endoplasmic reticulum membrane] + 0.0802208 prot_P40345 [cytoplasm] → diglyceride (1-18:1, 2-16:1) [endoplasmic reticulum membrane] + phosphatidylcholine (1-18:1, 2-16:1) [endoplasmic reticulum membrane]. PC (1-18:1, 2-16:1) diacylglycerol (1-18:1, 2-16:1) acyltransferase, ER membrane (reversible) (No1), encoded by LRO1.
- diglyceride (1-18:1, 2-16:1) [endoplasmic reticulum membrane] + phosphatidylcholine (1-16:0, 2-18:1) [endoplasmic reticulum membrane] + 0.0802208 prot_P40345 [cytoplasm] → triglyceride (1-18:1, 2-16:1, 3-18:1) [endoplasmic reticulum membrane] + 1-acylglycerophosphocholine (16:0) [endoplasmic reticulum membrane]. PC (1-16:0, 2-18:1) diacylglycerol (1-18:1, 2-16:1) acyltransferase, ER membrane (No1), encoded by LRO1.
- triglyceride (1-18:1, 2-16:1, 3-18:1) [endoplasmic reticulum membrane] + 1-acylglycerophosphocholine (16:1) [endoplasmic reticulum membrane] + 0.0802208 prot_P40345 [cytoplasm] → diglyceride (1-18:1, 2-16:1) [endoplasmic reticulum membrane] + phosphatidylcholine (1-16:1, 2-18:1) [endoplasmic reticulum membrane]. PC (1-16:1, 2-18:1) diacylglycerol (1-18:1, 2-16:1) acyltransferase, ER membrane (reversible) (No1), encoded by LRO1.
- diglyceride (1-18:1, 2-16:1) [endoplasmic reticulum membrane] + phosphatidylcholine (1-16:1, 2-18:1) [endoplasmic reticulum membrane] + 0.0802208 prot_P40345 [cytoplasm] → triglyceride (1-18:1, 2-16:1, 3-18:1) [endoplasmic reticulum membrane] + 1-acylglycerophosphocholine (16:1) [endoplasmic reticulum membrane]. PC (1-16:1, 2-18:1) diacylglycerol (1-18:1, 2-16:1) acyltransferase, ER membrane (No1), encoded by LRO1.
- triglyceride (1-18:1, 2-16:1, 3-18:1) [endoplasmic reticulum membrane] + 1-acylglycerophosphocholine (18:0) [endoplasmic reticulum membrane] + 0.0802208 prot_P40345 [cytoplasm] → diglyceride (1-18:1, 2-16:1) [endoplasmic reticulum membrane] + phosphatidylcholine (1-18:0, 2-18:1) [endoplasmic reticulum membrane]. PC (1-18:0, 2-18:1) diacylglycerol (1-18:1, 2-16:1) acyltransferase, ER membrane (reversible) (No1), encoded by LRO1.
- diglyceride (1-18:1, 2-16:1) [endoplasmic reticulum membrane] + phosphatidylcholine (1-18:0, 2-18:1) [endoplasmic reticulum membrane] + 0.0802208 prot_P40345 [cytoplasm] → triglyceride (1-18:1, 2-16:1, 3-18:1) [endoplasmic reticulum membrane] + 1-acylglycerophosphocholine (18:0) [endoplasmic reticulum membrane]. PC (1-18:0, 2-18:1) diacylglycerol (1-18:1, 2-16:1) acyltransferase, ER membrane (No1), encoded by LRO1.
- triglyceride (1-18:1, 2-16:1, 3-18:1) [endoplasmic reticulum membrane] + 1-acylglycerophosphocholine (18:1) [endoplasmic reticulum membrane] + 0.0802208 prot_P40345 [cytoplasm] → diglyceride (1-18:1, 2-16:1) [endoplasmic reticulum membrane] + phosphatidylcholine (1-18:1, 2-18:1) [endoplasmic reticulum membrane]. PC (1-18:1, 2-18:1) diacylglycerol (1-18:1, 2-16:1) acyltransferase, ER membrane (reversible) (No1), encoded by LRO1.
- diglyceride (1-16:0, 2-18:1) [endoplasmic reticulum membrane] + phosphatidylcholine (1-18:1, 2-18:1) [endoplasmic reticulum membrane] + 0.0802208 prot_P40345 [cytoplasm] → triglyceride (1-16:0, 2-18:1, 3-18:1) [endoplasmic reticulum membrane] + 1-acylglycerophosphocholine (18:1) [endoplasmic reticulum membrane]. PC (1-18:1, 2-18:1) diacylglycerol (1-16:0, 2-18:1) acyltransferase, ER membrane (No1), encoded by LRO1.
- triglyceride (1-16:0, 2-18:1, 3-18:1) [endoplasmic reticulum membrane] + 1-acylglycerophosphoethanolamine (16:0) [endoplasmic reticulum membrane] + 0.0802208 prot_P40345 [cytoplasm] → diglyceride (1-16:0, 2-18:1) [endoplasmic reticulum membrane] + phosphatidylethanolamine (1-16:0, 2-18:1) [endoplasmic reticulum membrane]. PE (1-16:0, 2-18:1) diacylglycerol (1-16:0, 2-18:1) acyltransferase, ER membrane (reversible) (No1), encoded by LRO1.
- palmitoyl-CoA + diglyceride (1-16:0, 2-18:1) → pmet_r_2369 in the endoplasmic reticulum membrane. diacylglycerol acyltransferase (1-16:0, 2-18:1, 3-16:0), ER membrane (arm), encoded by ARE1 or ARE2 or DGA1.
- palmitoleoyl-CoA(4-) + diglyceride (1-16:0, 2-18:1) → pmet_r_2377 in the endoplasmic reticulum membrane. diacylglycerol acyltransferase (1-16:0, 2-18:1, 3-16:1), ER membrane (arm), encoded by ARE1 or ARE2 or DGA1.
- stearoyl-CoA + diglyceride (1-16:0, 2-18:1) → pmet_r_2385 in the endoplasmic reticulum membrane. diacylglycerol acyltransferase (1-16:0, 2-18:1, 3-18:0), ER membrane (arm), encoded by ARE1 or ARE2 or DGA1.
- oleoyl-CoA + diglyceride (1-16:0, 2-18:1) → pmet_r_2393 in the endoplasmic reticulum membrane. diacylglycerol acyltransferase (1-16:0, 2-18:1, 3-18:1), ER membrane (arm), encoded by ARE1 or ARE2 or DGA1.
- diglyceride (1-16:0, 2-18:1) [endoplasmic reticulum membrane] + phosphatidylethanolamine (1-16:0, 2-16:1) [endoplasmic reticulum membrane] + 0.0802208 prot_P40345 [cytoplasm] → triglyceride (1-16:0, 2-18:1, 3-16:1) [endoplasmic reticulum membrane] + 1-acylglycerophosphoethanolamine (16:0) [endoplasmic reticulum membrane]. PE (1-16:0, 2-16:1) diacylglycerol (1-16:0, 2-18:1) acyltransferase, ER membrane (No1), encoded by LRO1.
- triglyceride (1-16:0, 2-18:1, 3-16:1) [endoplasmic reticulum membrane] + 1-acylglycerophosphoethanolamine (16:0) [endoplasmic reticulum membrane] + 0.0802208 prot_P40345 [cytoplasm] → diglyceride (1-16:0, 2-18:1) [endoplasmic reticulum membrane] + phosphatidylethanolamine (1-16:0, 2-16:1) [endoplasmic reticulum membrane]. PE (1-16:0, 2-16:1) diacylglycerol (1-16:0, 2-18:1) acyltransferase, ER membrane (reversible) (No1), encoded by LRO1.